Path2Models BMID000000140611: Cysteine and methionine metabolism
Organism: Thiomicrospira crunogena (strain XCL-2)
31 reactions and 33 genes.
The model assigns no subsystems; reactions are grouped by the KEGG pathway of their KEGG reaction, so a group may be only a fragment of its pathway. Arrows are two-way because the pipeline did not curate directions.

1. ATP:L-aspartate 4-phosphotransferase (MNXR861_i), EC 2.7.2.4
   ATP + L-aspartate(1-) <-> 4-phosphonato-L-aspartic acid(2-) + ADP  (intracellular)
   Genes: Tcr_0521 or Tcr_1589 or MetaCyc_GHE8_527_MONOMER or MetaCyc_GHE8_1632_MONOMER

2. L-Aspartate-4-semialdehyde:NADP+ oxidoreductase (phosphorylating) (MNXR832_i), EC 1.2.1.11
   H(+) + 4-phosphonato-L-aspartic acid(2-) + NADPH <-> L-aspartate 4-semialdehyde + NADP(+) + phosphate  (intracellular)
   Genes: Tcr_0800 or MetaCyc_GHE8_817_MONOMER

3. L-Homoserine:NAD+ oxidoreductase (MNXR3044_i), EC 1.1.1.3
   H(+) + NADH(2-) + L-aspartate 4-semialdehyde <-> L-homoserine zwitterion + NAD(+)  (intracellular)
   Genes: Tcr_1251

4. L-homoserine:NADP+ oxidoreductase (MNXR3045_i), EC 1.1.1.3
   H(+) + L-aspartate 4-semialdehyde + NADPH <-> L-homoserine zwitterion + NADP(+)  (intracellular)
   Genes: Tcr_1251 or MetaCyc_GHE8_1284_MONOMER

5. Acetyl-CoA:L-homoserine O-acetyltransferase (MNXR3046_i), EC 2.3.1.31
   CoA + O-acetyl-L-homoserine zwitterion <-> acetyl-CoA(4-) + L-homoserine zwitterion  (intracellular)
   Genes: Tcr_1839 or MetaCyc_GHE8_1889_MONOMER

6. acetyl-CoA:L-serine O-acetyltransferase (MNXR4808_i), EC 2.3.1.30
   CoA + O-acetyl-L-serine zwitterion <-> acetyl-CoA(4-) + L-serine  (intracellular)
   Genes: Tcr_0616 or MetaCyc_GHE8_626_MONOMER

7. Methylthioadenosine methylthioribohydrolase (MNXR55735_i), EC 3.2.2.16, 3.2.2.9
   adenine + 5-S-methyl-5-thio-alpha-D-ribofuranose <-> 5'-S-methyl-5'-thioadenosine + H2O  (intracellular)
   Genes: Tcr_2130

8. S-adenosylmethioninamine:putrescine 3-aminopropyltransferase (MNXR4892_i), EC 2.5.1.16
   H(+) + spermidine(3+) + 5'-S-methyl-5'-thioadenosine <-> putrescine + S-adenosylmethioninaminium  (intracellular)
   Genes: Tcr_0273 or MetaCyc_GHE8_273_MONOMER

9. S-adenosyl-L-methionine carboxy-lyase [(5-deoxy-5-adenosyl)(3-aminopropyl)methylsulfonium-forming] (MNXR484_i), EC 4.1.1.50
   H(+) + S-adenosyl-L-methionine <-> CO(2) + S-adenosylmethioninaminium  (intracellular)
   Genes: Tcr_0272 or MetaCyc_GHE8_272_MONOMER

10. S-adenosylmethioninamine:spermidine 3-aminopropyltransferase (MNXR4895_i), EC 2.5.1.16, 2.5.1.22
   H(+) + 5'-S-methyl-5'-thioadenosine + spermine(4+) <-> spermidine(3+) + S-adenosylmethioninaminium  (intracellular)
   Genes: Tcr_0273 or MetaCyc_GHE8_273_MONOMER

11. L-cystathionine L-homocysteine-lyase (deaminating; pyruvate-forming) (MNXR1361_i), EC 4.4.1.8
   H2O + L-cystathionine dizwitterion <-> homocysteine zwitterion + NH4(+) + pyruvate  (intracellular)
   Genes: Tcr_1542 or MetaCyc_GHE8_826_MONOMER

12. O4-succinyl-L-homoserine:hydrogen sulfide S-(3-amino-3-carboxypropyl)transferase (MNXR32404_i), EC 2.5.1.-, 2.5.1.48, 4.2.99.9
   O-succinyl-L-homoserinate(1-) + hydrogen sulfide <-> homocysteine zwitterion + succinate(2-)  (intracellular)
   Genes: Tcr_0809

13. 5-Methyltetrahydrofolate:L-homocysteine S-methyltransferase (MNXR3495_i), EC 2.1.1.13, 2.1.1.14
   L-methionine zwitterion + (6S)-5,6,7,8-tetrahydrofolate <-> homocysteine zwitterion + 5-methyltetrahydrofolate(2-)  (intracellular)
   Genes: Tcr_0172 or Tcr_2184 or MetaCyc_GHE8_172_MONOMER

14. 5-Methyltetrahydropteroyltri-L-glutamate:L-homocysteine S-methyltransferase (MNXR7613_i), EC 2.1.1.14
   homocysteine zwitterion + 5-methyltetrahydropteroyltri-L-glutamate(4-) <-> tetrahydropteroyltri-L-glutamate(4-) + L-methionine zwitterion  (intracellular)
   Genes: Tcr_2184 or Tcr_0172 or MetaCyc_GHE8_2242_MONOMER

15. ATP:L-methionine S-adenosyltransferase (MNXR3487_i), EC 2.5.1.6
   H2O + ATP + L-methionine zwitterion <-> diphosphate(3-) + S-adenosyl-L-methionine + phosphate  (intracellular)
   Genes: Tcr_1821 or MetaCyc_GHE8_1871_MONOMER

16. S-Adenosyl-L-methionine:L-homocysteine S-methyltransferase (MNXR2929_i), EC 2.1.1.-, 2.1.1.10
   H(+) + S-adenosyl-L-homocysteine + L-methionine zwitterion <-> homocysteine zwitterion + S-adenosyl-L-methionine  (intracellular)
   Genes: Tcr_0172 or Tcr_2184

17. S-(5-deoxy-D-ribos-5-yl)-L-homocysteine homocysteine-lyase [(4S)-4,5-dihydroxypentan-2,3-dione-forming] (MNXR4623_i), EC 4.4.1.21
   homocysteine zwitterion + (S)-4,5-dihydroxypentane-2,3-dione <-> S-(5-deoxy-D-ribos-5-yl)-L-homocysteine zwitterion  (intracellular)
   Genes: Tcr_2129 or MetaCyc_GHE8_2187_MONOMER

18. S-Adenosyl-L-homocysteine homocysteinylribohydrolase (MNXR579_i), EC 3.2.2.9
   adenine + S-(5-deoxy-D-ribos-5-yl)-L-homocysteine zwitterion <-> S-adenosyl-L-homocysteine + H2O  (intracellular)
   Genes: Tcr_2130 or MetaCyc_GHE8_2188_MONOMER

19. Trimethylaminoacetate:L-homosysteine S-methyltransferase (MNXR949_i), EC 2.1.1.5
   homocysteine zwitterion + betaine <-> N,N-dimethylglycine zwitterion + L-methionine zwitterion  (intracellular)
   Genes: Tcr_0172 or Tcr_2184

20. O-acetyl-L-homoserine:hydrogen sulfide S-(3-amino-3-carboxypropyl)transferase (MNXR30666_i), EC 2.5.1.49, 4.2.99.10, 4.2.99.8
   O-acetyl-L-homoserine zwitterion + hydrogen sulfide <-> homocysteine zwitterion + acetate  (intracellular)
   Genes: MetaCyc_GHE8_826_MONOMER

21. O3-acetyl-L-serine:hydrogen-sulfide 2-amino-2-carboxyethyltransferase (MNXR30965_i), EC 2.5.1.47, 2.5.1.49, 2.5.1.65, 4.2.99.8
   acetate + L-cysteine zwitterion <-> O-acetyl-L-serine zwitterion + hydrogen sulfide  (intracellular)
   Genes: Tcr_1306 or MetaCyc_GHE8_1339_MONOMER

22. O3-Acetyl-L-serine acetate-lyase (adding hydrogen sulfide) (MNXR1354_i), EC 2.5.1.47, 2.5.1.48
   H(+) + S-sulfo-L-cysteine + acetate <-> trioxidosulfanidosulfate(1-) + O-acetyl-L-serine zwitterion  (intracellular)
   Genes: Tcr_1306 or MetaCyc_GHE8_1339_MONOMER

23. L-Cysteine hydrogen-sulfide-lyase (deaminating; pyruvate-forming) (MNXR32753_i), EC 4.1.99.1, 4.4.1.1, 4.4.1.8
   H2O + L-cysteine zwitterion <-> H(+) + NH4(+) + pyruvate + hydrogen sulfide  (intracellular)
   Genes: Tcr_1542

24. D-cysteine sulfide-lyase (deaminating; pyruvate-forming) (MNXR33930_i), EC 4.4.1.15
   H2O + D-cysteine zwitterion <-> H(+) + NH4(+) + pyruvate + hydrogen sulfide  (intracellular)
   Genes: MetaCyc_GHE8_974_MONOMER

25. L-Cystine L-Cysteine-lyase (deaminating) (MNXR1351_i), EC 4.4.1.1, 4.4.1.8
   H2O + L-cystine zwitterion <-> NH4(+) + pyruvate + 3-disulfanyl-L-alanine zwitterion  (intracellular)
   Genes: Tcr_1542

26. O-Succinyl-L-homoserine succinate-lyase (deaminating; 2-oxobutanoate-forming) (MNXR4845_i), EC 2.5.1.48, 4.2.99.9
   H(+) + H2O + O-succinyl-L-homoserinate(1-) <-> 2 H(+) + NH4(+) + 2-oxobutanoate + succinate(2-)  (intracellular)
   Genes: MetaCyc_GHE8_826_MONOMER

27. O-Succinyl-L-homoserine succinate-lyase (adding cysteine) (MNXR4843_i), EC 2.5.1.48, 4.2.99.9
   H(+) + succinate(2-) + L-cystathionine dizwitterion <-> L-cysteine zwitterion + O-succinyl-L-homoserinate(1-)  (intracellular)
   Genes: MetaCyc_GHE8_826_MONOMER

28. L-cysteine:2-oxoglutarate aminotransferase (MNXR1357_i), EC 2.6.1.1
   2-oxoglutarate + L-cysteine zwitterion <-> 3-mercaptopyruvate + glutamate(1-)  (intracellular)
   Genes: Tcr_1755

29. L-Cysteine:2-oxoglutarate aminotransferase (MNXR30967_i), EC 2.6.1.1, 2.6.1.3
   2-oxoglutarate + L-cysteine zwitterion <-> 3-mercaptopyruvate + L-glutamate  (intracellular)
   Genes: Tcr_1755

30. L-cysteate:2-oxoglutarate aminotransferase (MNXR31786_i), EC 2.6.1.1
   2-oxoglutarate + L-cysteate(1-) <-> 3-sulfonatopyruvate(2-) + L-glutamate  (intracellular)
   Genes: Tcr_1755

31. 3-sulfino-L-alanine:2-oxoglutarate aminotransferase (MNXR54915_i), EC 2.6.1.-, 2.6.1.1
   2-oxoglutarate + 3-sulfino-L-alanine <-> 3-sulfinyl-pyruvate + L-glutamate  (intracellular)
   Genes: Tcr_1755